Path2Models BMID000000142349: Dioxin degradation
Organism: Eubacterium siraeum 70/3
2 reactions and 2 genes.
The model assigns no subsystems; reactions are grouped by the KEGG pathway of their KEGG reaction, so a group may be only a fragment of its pathway. Arrows are two-way because the pipeline did not curate directions.

- H(+) + NADH(2-) + acetyl-CoA(4-) <=> CoA + acetaldehyde + NAD(+) in the intracellular. acetaldehyde:NAD+ oxidoreductase (CoA-acetylating) (EC 1.2.1.10), encoded by EUS_24510. KEGG R00228.
- pyruvate + acetaldehyde <=> 4-hydroxy-2-oxopentanoate in the intracellular. 4-hydroxy-2-oxopentanoate pyruvate-lyase (acetaldehyde-forming) (EC 4.1.3.39), encoded by EUS_17010. KEGG R00750.

Genes: EUS_17010, EUS_24510